One subsystem of Gut microbiome atlas model msp_0050, a genome-scale metabolic model of Anaerobutyricum hallii (metagenomic species pangenome msp_0050): 10 reactions.
The model file names no subsystems; reactions are grouped by the subsystem or pathway that their identifiers have in BiGG, VMH, KEGG or MetaCyc, so a group may be only a fragment of its pathway.

reaction | equation | compartment | EC | gene rule | PMID
butyraldehyde:NAD+ oxidoreductase (CoA-acetylating) | NAD + CoA + Butanal => NADH + H+ + Butyryl-CoA | cytosol | 1.2.1.10, 1.2.1.57 | - | -
Butanoyl-CoA:acetate CoA-transferase | Acetate + Butyryl-CoA => Acetyl-CoA + Butyrate | cytosol | 2.8.3.8 | - | -
acetyl-CoA: 4-hydroxybutanoate CoA transferase | Acetyl-CoA + 4-Hydroxybutanoate <=> Acetate + 4-Hydroxybutyryl-CoA | cytosol | 2.8.3.- | - | -
4-hydroxybutyryl-CoA dehydratase | 4-Hydroxybutyryl-CoA <=> H2O + 3-Butenoyl-CoA | cytosol | 4.2.1.120 | - | -
Vinylacetyl-CoA delta3-delta2-isomerase | 3-Butenoyl-CoA <=> Crotonyl-CoA | cytosol | 5.3.3.3 | - | -
4-Hydroxybutanoate:NAD+ oxidoreductase | NADH + H+ + 4-Oxobutanoate => NAD + 4-Hydroxybutanoate | cytosol | 1.1.1.61 | - | -
Acetoin:NAD+ oxidoreductase | NADH + H+ + DTYL => NAD + ACTN | cytosol | 1.1.1.5, 1.1.1.4 | - | -
(S,S)-Butane-2,3-diol:NAD+ oxidoreductase | NADH + H+ + ACTN => NAD + (S,S)-2,3-Butanediol | cytosol | 1.1.1.76 | - | -
rxn02527 | NADH + H+ + Butanal => NAD + n-Butanol | cytosol | 1.1.1.- | - | -
rxn02528 | NADPH + H+ + Butanal <=> NADP + n-Butanol | cytosol | 1.1.1.- | - | -

Subsystem: Butanoate metabolism